AGORA 1.03 Bacteroides sp. 3_1_40A: Methionine and cysteine metabolism
Organism: Bacteroides sp. 3_1_40A
15 reactions and 15 genes.

- S-Adenosyl-L-homocysteine + H2O <-> Adenine + S-Ribosyl-L-homocysteine in the cytosol. S-adenosylhomocysteine nucleosidase reversible (EC 3.2.2.9), encoded by 469593.3.peg.85.
- S-Ribosyl-L-homocysteine -> 4,5-dihydroxy-2,3-pentanedione + L-homocysteine in the cytosol. S-ribosylhomocysteine cleavage enzyme (EC 4.4.1.21), encoded by 469593.3.peg.84.
- O-Acetyl-L-homoserine + Reduced thioredoxin + thiosulfate(2-) <-> acetate + H+ + L-homocysteine + Sulfite + Oxidized thioredoxin in the cytosol. O-Acetyl-L-homoserine acetate-lyase, encoded by 469593.3.peg.213 or 469593.3.peg.3053.
- O-Acetyl-L-serine + Reduced thioredoxin + thiosulfate(2-) <-> acetate + L-cysteine + H+ + Sulfite + Oxidized thioredoxin in the cytosol. cysteine synthase (Thiosulfate), encoded by 469593.3.peg.2818.
- L-homocysteine + L-serine -> L-cystathionine + H2O in the cytosol. Cystathionine Beta-Synthase (EC 4.2.1.22), no gene assigned.
- L-cystathionine + H2O -> 2-Oxobutanoate + L-cysteine + Ammonium in the cytosol. Cystathionine G-Lyase (EC 4.4.1.1), no gene assigned.
- L-cystathionine + H2O -> L-homocysteine + Ammonium + pyruvate in the cytosol. cystathionine b-lyase (EC 4.4.1.8), encoded by 469593.3.peg.3343.
- 5-Methyltetrahydrofolate + L-homocysteine -> H+ + L-methionine + 5,6,7,8-Tetrahydrofolate in the cytosol. Methionine Synthase (EC 2.1.1.13), encoded by 469593.3.peg.2323 or 469593.3.peg.3108.
- ATP + H2O + L-methionine -> S-Adenosyl-L-methionine + phosphate + Diphosphate in the cytosol. Methionine Adenosyltransferase (EC 2.5.1.6), encoded by 469593.3.peg.843.
- O-Acetyl-L-homoserine + Hydrogen sulfide -> acetate + H+ + L-homocysteine in the cytosol. O-acetylhomoserine (thiol)-lyase (EC 2.5.1.49), encoded by 469593.3.peg.213 or 469593.3.peg.3053.
- L-homoserine + Succinyl-CoA -> CoA + O-Succinyl-L-homoserine in the cytosol. homoserine O-succinyltransferase (EC 2.3.1.46), encoded by 469593.3.peg.4151.
- Hydrogen sulfide + O-Succinyl-L-homoserine -> H+ + L-homocysteine + Succinate in the cytosol. O-succinylhomoserine lyase (H2S), irreversible (EC 2.5.1.-, 2.5.1.48), encoded by 469593.3.peg.213 or 469593.3.peg.3053.
- Acetyl-CoA + L-serine -> O-Acetyl-L-serine + CoA in the cytosol. Serine acetyltransferase (EC 2.3.1.30), encoded by 469593.3.peg.2479 or 469593.3.peg.3481 or 469593.3.peg.487 or 469593.3.peg.952.
- O-Acetyl-L-serine + Hydrogen sulfide -> acetate + L-cysteine + H+ in the cytosol. cysteine synthase (EC 2.5.1.47, 2.5.1.65), encoded by 469593.3.peg.2818.
- L-serine -> Ammonium + pyruvate in the cytosol. L-Serine Ammonia-Lyase Ec:4.3.1.17, encoded by 469593.3.peg.2522.